One subsystem of AGORA2 Clostridioides difficile 002 P50 2011, a genome-scale metabolic model of Clostridioides difficile 002 P50 2011, version 2.01: 5 reactions and 4 genes.

1. 4-Aminobenzoate carboxy-lyase
   4-Aminobenzoate + H+ <-> Aniline + CO2  (cytosol)
   Genes: HMPREF1122_RS14835

2. 2-Aminobenzoate carboxy-lyase
   anthranilate + H+ <-> Aniline + CO2  (cytosol)
   Genes: HMPREF1122_RS14835

3. 4-Nitrophenyl phosphate phosphohydrolase, EC 3.1.3.1, 3.1.3.2, 3.1.3.41
   4-nitrophenyl phosphate(2-) + H2O -> H+ + phosphate + 4-Hydroxynitrobenzene, p-Nitrophenol  (cytosol)
   Genes: WP_003432222.1

4. Dihydrophloroglucinol hydrolase
   Dihydrophloroglucinol + H2O <-> 3-Hydroxy-5-oxohexanoate + H+  (cytosol)
   Genes: HMPREF1122_RS16775

5. Mandelonitrile benzaldehyde-lyase
   Benzaldehyde cyanohydrin <-> Benzaldehyde + hydrogen cyanide  (cytosol)
   Genes: WP_021388350.1

Genes: HMPREF1122_RS14835, WP_003432222.1, HMPREF1122_RS16775, WP_021388350.1

Subsystem: Aminobenzoate degradation